ModelinRefCondition_adn (SystemsBioinformatics/cbmpy): Methylglyoxal Metabolism
Organism: an organism or community that the file does not name
3 reactions.
The model file names no subsystems; reactions are grouped by the subsystem or pathway that their identifiers have in BiGG, VMH, KEGG or MetaCyc, so a group may be only a fragment of its pathway.

- Dihydroxyacetone phosphate → Phosphate + Methylglyoxal in the cytosol. methylglyoxal synthase (EC 4.2.3.3), no gene assigned.
- Reduced glutathione + Methylglyoxal ⇌ (R)-S-Lactoylglutathione in the cytosol. lactoylglutathione lyase (EC 4.4.1.5), no gene assigned.
- H2O + (R)-S-Lactoylglutathione → H+ + Reduced glutathione + D-Lactate in the cytosol. hydroxyacylglutathione hydrolase (EC 3.1.2.6), no gene assigned.